EMBL GEMs Prevotella bryantii B14: Transport, Outer Membrane Porin
Organism: Prevotella bryantii B14
71 reactions and 2 genes.
The model file names no subsystems; reactions are grouped by the subsystem or pathway that their identifiers have in BiGG, VMH, KEGG or MetaCyc, so a group may be only a fragment of its pathway.

- 2',3'-Cyclic AMP [extracellular space] <-> 2',3'-Cyclic AMP [periplasm]. 23cAMP transport via diffusion (extracellular to periplasm), no gene assigned.
- 2',3'-Cyclic CMP [extracellular space] <-> 2',3'-Cyclic CMP [periplasm]. 23cCMP transport via diffusion (extracellular to periplasm), no gene assigned.
- 2',3'-Cyclic GMP [extracellular space] <-> 2',3'-Cyclic GMP [periplasm]. 23cGMP transport via diffusion (extracellular to periplasm), no gene assigned.
- L-alanine-D-glutamate-meso-2,6-diaminoheptanedioate [extracellular space] <-> L-alanine-D-glutamate-meso-2,6-diaminoheptanedioate [periplasm]. LalaDgluMdap (tripeptide) transport via diffusion (extracellular to periplasm), no gene assigned.
- L-alanine-D-glutamate-meso-2,6-diaminoheptanedioate-D-alanine [extracellular space] <-> L-alanine-D-glutamate-meso-2,6-diaminoheptanedioate-D-alanine [periplasm]. LalaDgluMdapDala (pentapeptide) transport via diffusion (extracellular to periplasm), no gene assigned.
- Acetate [extracellular space] <-> Acetate [periplasm]. Acetate transport via diffusion (extracellular to periplasm), encoded by WP_006282896.1.
- N-Acetyl-D-glucosamine(anhydrous)N-Acetylmuramic acid [extracellular space] <-> N-Acetyl-D-glucosamine(anhydrous)N-Acetylmuramic acid [periplasm]. GlcNAc-anhMurNAc transport via diffusion (extracellular to periplasm), no gene assigned.
- L-Asparagine [extracellular space] <-> L-Asparagine [periplasm]. L-asparagine transport via diffusion (extracellular to periplasm), no gene assigned.
- Butyrate (n-C4:0) [extracellular space] <-> Butyrate (n-C4:0) [periplasm]. Butyrate transport via diffusion (extracellular to periplasm), encoded by WP_006282896.1.
- Calcium [extracellular space] <-> Calcium [periplasm]. Calcium (Ca+2) transport via diffusion (extracellular to periplasm) (EC 3.6.3.8), encoded by WP_006282896.1.
- Cadmium [extracellular space] <-> Cadmium [periplasm]. Cadmium (Cd+2) transport via diffusion (extracellular to periplasm), encoded by WP_006282896.1.
- Choline [extracellular space] <-> Choline [periplasm]. Choline transport via diffusion (extracellular to periplasm), no gene assigned.
- Chloride [extracellular space] <-> Chloride [periplasm]. Chloride (Cl-1) transport via diffusion (extracellular to periplasm), encoded by WP_006282896.1.
- CO2 [extracellular space] <-> CO2 [periplasm]. CO2 transport via diffusion (extracellular to periplasm), encoded by WP_006282896.1.
- Co2+ [extracellular space] <-> Co2+ [periplasm]. Cobalt (Co+2) transport via diffusion (extracellular to periplasm), encoded by WP_006282896.1.
- Cu2+ [extracellular space] <-> Cu2+ [periplasm]. Copper (Cu+2) transport via diffusion (extracellular to periplasm), encoded by WP_006282896.1.
- L-Cysteine [extracellular space] <-> L-Cysteine [periplasm]. L-cysteine transport via diffusion (extracellular to periplasm), no gene assigned.
- DAMP [extracellular space] <-> DAMP [periplasm]. DAMP transport via diffusion (extracellular to periplasm), no gene assigned.
- Decanoate (n-C10:0) [extracellular space] <-> Decanoate (n-C10:0) [periplasm]. Decanoate transport via diffusion (extracellular to periplasm), no gene assigned.
- DCMP [extracellular space] <-> DCMP [periplasm]. DCMP transport via diffusion (extracellular to periplasm), no gene assigned.
- DGMP [extracellular space] <-> DGMP [periplasm]. DGMP transport via diffusion (extracellular to periplasm), no gene assigned.
- DIMP [extracellular space] <-> DIMP [periplasm]. DIMP transport via diffusion (extracellular to periplasm), no gene assigned.
- DTMP [extracellular space] <-> DTMP [periplasm]. DTMP transport via diffusion (extracellular to periplasm), no gene assigned.
- DUMP [extracellular space] <-> DUMP [periplasm]. DUMP transport via diffusion (extracellular to periplasm), no gene assigned.
- Ethanol [extracellular space] <-> Ethanol [periplasm]. Ethanol transport via diffusion (extracellular to periplasm), encoded by WP_006282896.1.
- Fe2+ [extracellular space] <-> Fe2+ [periplasm]. Iron (II) transport via diffusion (extracellular to periplasm), encoded by WP_006282896.1.
- Fe3+ [extracellular space] <-> Fe3+ [periplasm]. Iron (III) transport via diffusion (extracellular to periplasm), encoded by WP_006282896.1.
- Formate [extracellular space] <-> Formate [periplasm]. Formate transport via diffusion (extracellular to periplasm), encoded by WP_006282896.1.
- Fumarate [extracellular space] <-> Fumarate [periplasm]. Fumarate transport via diffusion (extracellular to periplasm), no gene assigned.
- Sn-Glycero-3-phosphoethanolamine [extracellular space] <-> Sn-Glycero-3-phosphoethanolamine [periplasm]. Glycero-3-phosphoethanolamine transport via diffusion (extracellular to periplasm), no gene assigned.
- Beta D-Galactose [extracellular space] <-> Beta D-Galactose [periplasm]. Beta D-galactose transport via diffusion (extracellular to periplasm), no gene assigned.
- D-Galactose [extracellular space] <-> D-Galactose [periplasm]. D-galactose transport via diffusion (extracellular to periplasm), no gene assigned.
- D-Galacturonate [extracellular space] <-> D-Galacturonate [periplasm]. D-galacturonate transport via diffusion (extracellular to periplasm), encoded by WP_006282896.1.
- D-Glucuronate [extracellular space] <-> D-Glucuronate [periplasm]. D-glucuronat transport via diffusion (extracellular to periplasm), encoded by WP_006282896.1.
- L-Glutamine [extracellular space] <-> L-Glutamine [periplasm]. L-glutamine transport via diffusion (extracellular to periplasm), no gene assigned.
- L-Glutamate [extracellular space] <-> L-Glutamate [periplasm]. L-glutamate transport via diffusion (extracellular to periplasm), no gene assigned.
- Glycerol [extracellular space] <-> Glycerol [periplasm]. Glycerol transport via diffusion (extracellular to periplasm), encoded by WP_006282896.1.
- H2O [extracellular space] <-> H2O [periplasm]. H2O transport via diffusion (extracellular to periplasm), encoded by WP_006282053.1 or WP_006282896.1 (can also be spontaneous).
- H2 [extracellular space] <-> H2 [periplasm]. Hydrogen transport via diffusion (extracellular to periplasm), encoded by WP_006282896.1.
- H+ [extracellular space] <-> H+ [periplasm]. Proton transport via diffusion (extracellular to periplasm), encoded by WP_006282896.1.
- Hypoxanthine [extracellular space] <-> Hypoxanthine [periplasm]. Hypoxanthine transport via diffusion (extracellular to periplasm), encoded by WP_006282896.1.
- L-Isoleucine [extracellular space] <-> L-Isoleucine [periplasm]. L-isoleucine transport via diffusion (extracellular to periplasm), encoded by WP_006282896.1.
- Indole [extracellular space] <-> Indole [periplasm]. Indole transport via diffusion (extracellular to periplasm), no gene assigned.
- Myo-Inositol [extracellular space] <-> Myo-Inositol [periplasm]. Inositol transport via diffusion (extracellular to periplasm), no gene assigned.
- Potassium [extracellular space] <-> Potassium [periplasm]. Potassium transport via diffusion (extracellular to periplasm), encoded by WP_006282896.1.
- L-alanine-L-glutamate [extracellular space] <-> L-alanine-L-glutamate [periplasm]. L-alanyl-L-glutamate transport via diffusion (extracellular to periplasm), no gene assigned.
- Lactose [extracellular space] <-> Lactose [periplasm]. Lactose transport via diffusion (extracellular to periplasm), no gene assigned.
- L-Leucine [extracellular space] <-> L-Leucine [periplasm]. L-leucine transport via diffusion (extracellular to periplasm), encoded by WP_006282896.1.
- L-Lyxose [extracellular space] <-> L-Lyxose [periplasm]. L-Lyxose transport via diffusion (extracellular to periplasm), no gene assigned.
- L-Malate [extracellular space] <-> L-Malate [periplasm]. Malate transport via diffusion (extracellular to periplasm), no gene assigned.
- Methanol [extracellular space] <-> Methanol [periplasm]. Methanol transport via diffusion (extracellular to periplasm), encoded by WP_006282896.1.
- Magnesium [extracellular space] <-> Magnesium [periplasm]. Magnesium (Mg+2) transport via diffusion (extracellular to periplasm), encoded by WP_006282896.1.
- Mn2+ [extracellular space] <-> Mn2+ [periplasm]. Manganese (Mn+2) transport via diffusion (extracellular to periplasm), encoded by WP_006282896.1.
- Sodium [extracellular space] <-> Sodium [periplasm]. Sodium transport via diffusion (extracellular to periplasm), encoded by WP_006282896.1.
- Ammonium [extracellular space] <-> Ammonium [periplasm]. Ammonia transport via diffusion (extracellular to periplasm), encoded by WP_006282896.1 (can also be spontaneous).
- Nickel [extracellular space] <-> Nickel [periplasm]. Nickel transport via diffusion (extracellular to periplasm), encoded by WP_006282896.1.
- NMN [extracellular space] <-> NMN [periplasm]. NMN transport via diffusion (extracellular to periplasm), no gene assigned.
- Nitrite [extracellular space] <-> Nitrite [periplasm]. Nitrite transport via diffusion (extracellular to periplasm), encoded by WP_006282896.1.
- Nitrate [extracellular space] <-> Nitrate [periplasm]. Nitrate transport via diffusion (extracellular to periplasm), encoded by WP_006282896.1.
- Octanoate (n-C8:0) [extracellular space] <-> Octanoate (n-C8:0) [periplasm]. Octanoate transport via diffusion (extracellular to periplasm), no gene assigned.
- Phosphate [extracellular space] <-> Phosphate [periplasm]. Phosphate transport via diffusion (extracellular to periplasm), encoded by WP_006282896.1.
- Propionate (n-C3:0) [extracellular space] <-> Propionate (n-C3:0) [periplasm]. Propionate transport via diffusion, encoded by WP_006282896.1.
- L-Prolinylglycine [extracellular space] <-> L-Prolinylglycine [periplasm]. L-Prolinylglycine transport via diffusion (extracellular to periplasm), no gene assigned.
- Pyruvate [extracellular space] <-> Pyruvate [periplasm]. Pyruvate transport via diffusion (extracellular to periplasm), encoded by WP_006282896.1.
- Sulfate [extracellular space] <-> Sulfate [periplasm]. Sulfate transport via diffusion (extracellular to periplasm), encoded by WP_006282896.1.
- D-tartrate [extracellular space] <-> D-tartrate [periplasm]. D-tartrate transport via diffusion (extracellular to periplasm), no gene assigned.
- Thymidine [extracellular space] <-> Thymidine [periplasm]. Thymidine transport via diffusion (extracellular to periplasm), no gene assigned.
- UMP [extracellular space] <-> UMP [periplasm]. UMP transport via diffusion (extracellular to periplasm), no gene assigned.
- L-Valine [extracellular space] <-> L-Valine [periplasm]. L-valine transport via diffusion (extracellular to periplasm), encoded by WP_006282896.1.
- D-Xylose [extracellular space] <-> D-Xylose [periplasm]. D-xylose transport via diffusion (extracellular to periplasm), no gene assigned.
- Zinc [extracellular space] <-> Zinc [periplasm]. Zinc (Zn+2) transport via diffusion (extracellular to periplasm), encoded by WP_006282896.1.

Genes: WP_006282896.1, WP_006282053.1